Path2Models BMID000000141631: Toluene degradation
Organism: Rhizobium etli (strain CFN 42 / ATCC 51251)
10 reactions and 17 genes.
The model assigns no subsystems; reactions are grouped by the KEGG pathway of their KEGG reaction, so a group may be only a fragment of its pathway. Arrows are two-way because the pipeline did not curate directions.

1. 4-Methylcatechol:oxygen 1,2-oxidoreductase(decyclizing), EC 1.13.11.1
   2 H(+) + 3-methyl-cis,cis-muconate ⇌ dioxygen + 4-methylcatechol  (intracellular)
   Genes: RHE_CH02298
   KEGG R05299

2. R07665, EC 1.14.13.-
   H2O + 3-hydroxybenzyl alcohol + NAD(+) ⇌ H(+) + NADH(2-) + 3-phenylphenol + dioxygen  (intracellular)
   Genes: RHE_PC00004 or RHE_PC00169 or RHE_PE00413 or RHE_PF00197
   KEGG R07665

3. Toluene,NADPH:oxogen oxidoreductase (3-hydroxylating), EC 1.14.13.-
   H2O + 3-phenylphenol + NADP(+) ⇌ H(+) + dioxygen + NADPH + toluene  (intracellular)
   Genes: RHE_CH03466
   KEGG R03562

4. toluene,NADH:oxygen oxidoreductase (1,2-hydroxylating), EC 1.14.12.11
   H(+) + NADH(2-) + dioxygen + toluene ⇌ toluene-cis-1,2-dihydrodiol + NAD(+)  (intracellular)
   Genes: RHE_CH01347 or RHE_CH02643 or RHE_PE00444 or RHE_PF00389
   KEGG R03559

5. Aromatic alcohol:NAD+ oxidoreductase, EC 1.1.1.1, 1.1.1.245, 1.1.1.90
   H(+) + NADH(2-) + benzaldehyde ⇌ benzyl alcohol + NAD(+)  (intracellular)
   Genes: RHE_PD00126 or MetaCyc_GJJ0_5319_MONOMER or MetaCyc_GJJ0_5313_MONOMER
   KEGG R01487, R01763

6. R07663, EC 1.14.13.-
   dioxygen + toluene-4-sulfonate ⇌ sulfate + 4-methylphenol  (intracellular)
   Genes: RHE_PC00004 or RHE_PC00169 or RHE_PE00413 or RHE_PF00197
   KEGG R07663

7. dienelactone hydrolase, EC 3.1.1.45
   H2O + 3-Chloro-2-methyldienelactone ⇌ H(+) + 3-chloro-2-methyl-maleylacetate  (intracellular)
   Genes: RHE_PE00366
   KEGG R09220

8. dienelactone hydrolase, EC 3.1.1.-, 3.1.1.45
   H2O + 2-chloro-5-methyl-dienelactone ⇌ H(+) + 2-chloro-5-methyl-maleylacetate  (intracellular)
   Genes: RHE_PE00366
   KEGG R09222

9. R05599, EC 4.2.1.-
   H2O + (E)-2-benzylidenesuccinyl-CoA(5-) ⇌ 2-carboxymethyl-3-hydroxyphenylpropionyl-CoA  (intracellular)
   Genes: MetaCyc_GJJ0_3047_MONOMER or MetaCyc_GJJ0_3048_MONOMER
   KEGG R05599

10. R09226, EC 3.1.1.-, 3.1.1.24
   H2O + 4-methyl-3-oxoadipate-enol-lactone ⇌ H(+) + 4-methyl-3-oxoadipate  (intracellular)
   Genes: MetaCyc_GJJ0_4776_MONOMER
   KEGG R09226

Genes: RHE_PC00004, RHE_PC00169, RHE_PE00413, RHE_PF00197, RHE_CH01347, RHE_CH02643, RHE_PE00444, RHE_PF00389, RHE_PD00126, MetaCyc_GJJ0_5319_MONOMER, MetaCyc_GJJ0_5313_MONOMER, RHE_CH02298, RHE_PE00366, RHE_CH03466, MetaCyc_GJJ0_3047_MONOMER, MetaCyc_GJJ0_3048_MONOMER, MetaCyc_GJJ0_4776_MONOMER